# Base excision repair - Mycoplasma sp. SG1
KEGG pathway myp03410
Organism: Mycoplasma sp. SG1 (Prokaryotes > Bacteria > Mycoplasmatota > Mycoplasma)
Derived from the reference map by orthology, which does not show that the pathway is active here.
Only part of this genome's gene assignments is listed here.
Class: Genetic Information Processing > Replication and repair

Genes
* ligA (JRW51_01580): DNA ligase (NAD+) [K01972; EC 6.5.1.2]
* mutM (JRW51_00415): formamidopyrimidine-DNA glycosylase [K10563; EC 3.2.2.23, 4.2.99.18]
